One subsystem of AGORA2 Escherichia coli 2860050, a genome-scale metabolic model of Escherichia coli 2860050, version 2.01: 3 reactions and 2 genes.

1. 3-Hydroxy-OPC4-CoA :NAD+ Oxidoreductase
   3-Hydroxy-OPC4-CoA + NAD+ <-> 3-Oxo-OPC4-CoA + H+ + NADH  (cytosol)
   Genes: EC2860050_RS13190 or EC2860050_RS21620

2. 3-Hydroxy-OPC6-CoA:NAD+ Oxidoreductase
   3-Hydroxy-OPC6-CoA + NAD+ <-> 3-Oxo-OPC6-CoA + H+ + NADH  (cytosol)
   Genes: EC2860050_RS21620 or EC2860050_RS13190

3. 3-Hydroxy-OPC8-CoA:NAD+ Oxidoreductase
   3-Hydroxy-OPC8-CoA + NAD+ <-> 3-Oxo-OPC8-CoA + H+ + NADH  (cytosol)
   Genes: EC2860050_RS13190 or EC2860050_RS21620

Subsystem: Fatty acid biosynthesis